Glycerophospholipid metabolism in Borreliella bissettii DN127
Subsystem of EMBL GEMs Borreliella bissettii DN127, a genome-scale metabolic model of Borreliella bissettii DN127. It holds 58 reactions and 4 genes.
The model file names no subsystems; reactions are grouped by the subsystem or pathway that their identifiers have in BiGG, VMH, KEGG or MetaCyc, so a group may be only a fragment of its pathway.

1. 2-acyl-glycerophospho-ethanolamine acyltransferase (n-C12:0) (2AGPEAT120)
   2-Acyl-sn-glycero-3-phosphoethanolamine (n-C12:0) + ATP + Dodecanoate (n-C12:0) -> AMP + Phosphatidylethanolamine (didodecanoyl, n-C12:0) + Diphosphate  (cytosol)

2. 2-acyl-glycerophospho-ethanolamine acyltransferase (n-C14:0) (2AGPEAT140)
   2-Acyl-sn-glycero-3-phosphoethanolamine (n-C14:0) + ATP + Tetradecanoate (n-C14:0) -> AMP + Phosphatidylethanolamine (ditetradecanoyl, n-C14:0) + Diphosphate  (cytosol)

3. 2-acyl-glycerophospho-ethanolamine acyltransferase (n-C18:0) (2AGPEAT180), EC 2.3.1.40
   2-Acyl-sn-glycero-3-phosphoethanolamine (n-C18:0) + ATP + Octadecanoate (n-C18:0) -> AMP + Phosphatidylethanolamine (dioctadecanoyl, n-C18:0) + Diphosphate  (cytosol)

4. 2-acyl-glycerophospho-ethanolamine acyltransferase (n-C18:1) (2AGPEAT181)
   2-Acyl-sn-glycero-3-phosphoethanolamine (n-C18:1) + ATP + Octadecenoate (n-C18:1) -> AMP + Phosphatidylethanolamine (dioctadec-11-enoyl, n-C18:1) + Diphosphate  (cytosol)

5. 2-acyl-glycerophospho-glycerol acyltransferase (n-C12:0) (2AGPGAT120)
   2-Acyl-sn-glycero-3-phosphoglycerol (n-C12:0) + ATP + Dodecanoate (n-C12:0) -> AMP + Phosphatidylglycerol (didodecanoyl, n-C12:0) + Diphosphate  (cytosol)

6. 2-acyl-glycerophospho-glycerol acyltransferase (n-C14:0) (2AGPGAT140)
   2-Acyl-sn-glycero-3-phosphoglycerol (n-C14:0) + ATP + Tetradecanoate (n-C14:0) -> AMP + Phosphatidylglycerol (ditetradecanoyl, n-C14:0) + Diphosphate  (cytosol)

7. 2-acyl-glycerophospho-glycerol acyltransferase (n-C18:0) (2AGPGAT180)
   2-Acyl-sn-glycero-3-phosphoglycerol (n-C18:0) + ATP + Octadecanoate (n-C18:0) -> AMP + Phosphatidylglycerol (dioctadecanoyl, n-C18:0) + Diphosphate  (cytosol)

8. 2-acyl-glycerophospho-glycerol acyltransferase (n-C18:1) (2AGPGAT181)
   2-Acyl-sn-glycero-3-phosphoglycerol (n-C18:1) + ATP + Octadecenoate (n-C18:1) -> AMP + Phosphatidylglycerol (dioctadec-11-enoyl, n-C18:1) + Diphosphate  (cytosol)

9. Diacylglycerol kinase (n-C12:0) (DAGK120)
   1,2-Diacyl-sn-glycerol (didodecanoyl, n-C12:0) + ATP -> ADP + H+ + 1,2-didodecanoyl-sn-glycerol 3-phosphate  (cytosol)

10. CDP-diacylglycerol synthetase (n-C12:0) (DASYN120), EC 2.7.7.41
   CTP + H+ + 1,2-didodecanoyl-sn-glycerol 3-phosphate -> CDP-1,2-didodecanoylglycerol + Diphosphate  (cytosol)
   Genes: WP_014023376.1 or WP_014023834.1

11. CDP-Diacylglycerol pyrophostatase (n-C12:0) (CDAPPA120), EC 3.6.1.26
   CDP-1,2-didodecanoylglycerol + H2O -> CMP + 2 H+ + 1,2-didodecanoyl-sn-glycerol 3-phosphate  (cytosol)

12. Diacylglycerol kinase (n-C14:0) (DAGK140)
   1,2-Diacyl-sn-glycerol (ditetradecanoyl, n-C14:0) + ATP -> ADP + H+ + 1,2-ditetradecanoyl-sn-glycerol 3-phosphate  (cytosol)

13. CDP-diacylglycerol synthetase (n-C14:0) (DASYN140), EC 2.7.7.41
   CTP + H+ + 1,2-ditetradecanoyl-sn-glycerol 3-phosphate -> CDP-1,2-ditetradecanoylglycerol + Diphosphate  (cytosol)
   Genes: WP_014023376.1 or WP_014023834.1

14. CDP-Diacylglycerol pyrophostatase (n-C14:0) (CDAPPA140), EC 3.6.1.26
   CDP-1,2-ditetradecanoylglycerol + H2O -> CMP + 2 H+ + 1,2-ditetradecanoyl-sn-glycerol 3-phosphate  (cytosol)

15. Diacylglycerol kinase (n-C18:0) (DAGK180)
   1,2-Diacyl-sn-glycerol (dioctadecanoyl, n-C18:0) + ATP -> ADP + H+ + 1,2-dioctadecanoyl-sn-glycerol 3-phosphate  (cytosol)

16. CDP-diacylglycerol synthetase (n-C18:0) (DASYN180), EC 2.7.7.41
   CTP + H+ + 1,2-dioctadecanoyl-sn-glycerol 3-phosphate -> CDP-1,2-dioctadecanoylglycerol + Diphosphate  (cytosol)
   Genes: WP_014023376.1 or WP_014023834.1

17. CDP-Diacylglycerol pyrophostatase (n-C18:0) (CDAPPA180), EC 3.6.1.26
   CDP-1,2-dioctadecanoylglycerol + H2O -> CMP + 2 H+ + 1,2-dioctadecanoyl-sn-glycerol 3-phosphate  (cytosol)

18. Diacylglycerol kinase (n-C18:1) (DAGK181)
   1,2-Diacyl-sn-glycerol (dioctadec-11-enoyl, n-C18:1) + ATP -> ADP + H+ + 1,2-dioctadec-11-enoyl-sn-glycerol 3-phosphate  (cytosol)

19. CDP-diacylglycerol synthetase (n-C18:1) (DASYN181), EC 2.7.7.41
   CTP + H+ + 1,2-dioctadec-11-enoyl-sn-glycerol 3-phosphate -> CDP-1,2-dioctadec-11-enoylglycerol + Diphosphate  (cytosol)
   Genes: WP_014023376.1 or WP_014023834.1

20. CDP-Diacylglycerol pyrophostatase (n-C18:1) (CDAPPA181), EC 3.6.1.26
   CDP-1,2-dioctadec-11-enoylglycerol + H2O -> CMP + 2 H+ + 1,2-dioctadec-11-enoyl-sn-glycerol 3-phosphate  (cytosol)

21. Lysophospholipase L2 (2-acylglycerophosphotidate, n-C16:0) (LPLIPAL2A160), EC 3.1.1.5
   2-hexadecanoyl-sn-glycerol 3-phosphate + H2O -> Glycerol 3-phosphate + 2 H+ + Hexadecanoate (n-C16:0)  (cytosol)

22. Glycerol-3-phosphate acyltransferase (C14:1) (G3PAT141), EC 2.3.1.15
   Glycerol 3-phosphate + Cis-tetradec-7-enoyl-[acyl-carrier protein] (n-C14:1) -> 1-tetradec-7-enoyl-sn-glycerol 3-phosphate + Acyl carrier protein  (cytosol)

23. 1-tetradec-7-enoyl-sn-glycerol 3-phosphate O-acyltransferase (n-C14:1) (AGPAT141), EC 2.3.1.51
   1-tetradec-7-enoyl-sn-glycerol 3-phosphate + Cis-tetradec-7-enoyl-[acyl-carrier protein] (n-C14:1) -> Acyl carrier protein + 1,2-ditetradec-7-enoyl-sn-glycerol 3-phosphate  (cytosol)
   Genes: WP_014023297.1

24. CDP-diacylglycerol synthetase (n-C14:1) (DASYN141), EC 2.7.7.41
   CTP + H+ + 1,2-ditetradec-7-enoyl-sn-glycerol 3-phosphate -> CDP-1,2-ditetradec-7-enoylglycerol + Diphosphate  (cytosol)
   Genes: WP_014023376.1

25. Phosphatidylglycerol synthase (n-C14:1) (PGSA141)
   CDP-1,2-ditetradec-7-enoylglycerol + Glycerol 3-phosphate -> CMP + H+ + Phosphatidylglycerophosphate (ditetradec-7-enoyl, n-C14:1)  (cytosol)

26. Phosphatidylglycerol phosphate phosphatase (n-C14:1) (PGPP141)
   H2O + Phosphatidylglycerophosphate (ditetradec-7-enoyl, n-C14:1) -> Phosphatidylglycerol (ditetradec-7-enoyl, n-C14:1) + Phosphate  (cytosol)

27. Glycerol-3-phosphate acyltransferase (C16:0) (G3PAT160), EC 2.3.1.15
   Glycerol 3-phosphate + Palmitoyl-ACP (n-C16:0ACP) -> 1-hexadecanoyl-sn-glycerol 3-phosphate + Acyl carrier protein  (cytosol)

28. 1-hexadecanoyl-sn-glycerol 3-phosphate O-acyltransferase (n-C16:0) (AGPAT160), EC 2.3.1.51
   1-hexadecanoyl-sn-glycerol 3-phosphate + Palmitoyl-ACP (n-C16:0ACP) -> Acyl carrier protein + 1,2-dihexadecanoyl-sn-glycerol 3-phosphate  (cytosol)
   Genes: WP_014023297.1

29. CDP-diacylglycerol synthetase (n-C16:0) (DASYN160), EC 2.7.7.41
   CTP + H+ + 1,2-dihexadecanoyl-sn-glycerol 3-phosphate -> CDP-1,2-dihexadecanoylglycerol + Diphosphate  (cytosol)
   Genes: WP_014023376.1 or WP_014023834.1

30. CDP-Diacylglycerol pyrophostatase (n-C16:0) (CDAPPA160), EC 3.6.1.26
   CDP-1,2-dihexadecanoylglycerol + H2O -> CMP + 2 H+ + 1,2-dihexadecanoyl-sn-glycerol 3-phosphate  (cytosol)

31. Glycerol-3-phosphate acyltransferase (C16:1) (G3PAT161), EC 2.3.1.15
   Glycerol 3-phosphate + Cis-hexadec-9-enoyl-[acyl-carrier protein] (n-C16:1) -> 1-hexadec-9-enoyl-sn-glycerol 3-phosphate + Acyl carrier protein  (cytosol)

32. 1-hexadec-7-enoyl-sn-glycerol 3-phosphate O-acyltransferase (n-C16:1) (AGPAT161), EC 2.3.1.51
   1-hexadec-9-enoyl-sn-glycerol 3-phosphate + Cis-hexadec-9-enoyl-[acyl-carrier protein] (n-C16:1) -> Acyl carrier protein + 1,2-dihexadec-9-enoyl-sn-glycerol 3-phosphate  (cytosol)
   Genes: WP_014023297.1

33. CDP-diacylglycerol synthetase (n-C16:1) (DASYN161), EC 2.7.7.41
   CTP + H+ + 1,2-dihexadec-9-enoyl-sn-glycerol 3-phosphate -> CDP-1,2-dihexadec-9-enoylglycerol + Diphosphate  (cytosol)
   Genes: WP_014023376.1 or WP_014023834.1

34. Phosphatidylglycerol synthase (n-C16:1) (PGSA161), EC 2.7.8.5
   CDP-1,2-dihexadec-9-enoylglycerol + Glycerol 3-phosphate -> CMP + H+ + Phosphatidylglycerophosphate (dihexadec-9-enoyl, n-C16:1)  (cytosol)

35. Phosphatidylglycerol phosphate phosphatase (n-C16:1) (PGPP161), EC 3.1.3.27
   H2O + Phosphatidylglycerophosphate (dihexadec-9-enoyl, n-C16:1) -> Phosphatidylglycerol (dihexadec-9-enoyl, n-C16:1) + Phosphate  (cytosol)

36. Glycerol-3-phosphate dehydrogenase (NAD) (G3PD1), EC 1.1.1.94
   Glycerol 3-phosphate + Nicotinamide adenine dinucleotide <-> Dihydroxyacetone phosphate + H+ + Nicotinamide adenine dinucleotide - reduced  (cytosol)
   Genes: WP_014023607.1

37. 2-acyl-glycerophospho-ethanolamine acyltransferase (n-C16:0) (2AGPEAT160), EC 2.3.1.40
   2-Acyl-sn-glycero-3-phosphoethanolamine (n-C16:0) + ATP + Hexadecanoate (n-C16:0) -> AMP + Phosphatidylethanolamine (dihexadecanoyl, n-C16:0) + Diphosphate  (cytosol)

38. 2-acyl-glycerophospho-glycerol acyltransferase (n-C16:0) (2AGPGAT160)
   2-Acyl-sn-glycero-3-phosphoglycerol (n-C16:0) + ATP + Hexadecanoate (n-C16:0) -> AMP + Phosphatidylglycerol (dihexadecanoyl, n-C16:0) + Diphosphate  (cytosol)

39. Lysophospholipase L2 (2-acylglycerophosphoglycerol, n-C14:1) (LPLIPAL2G141)
   2-Acyl-sn-glycero-3-phosphoglycerol (n-C14:1) + H2O -> Glycerophosphoglycerol + H+ + Tetradecenoate (n-C14:1)  (cytosol)

40. Glycerophosphodiester phosphodiesterase (Glycerophosphoglycerol) (GPDDA4), EC 3.1.4.46
   Glycerophosphoglycerol + H2O -> Glycerol + Glycerol 3-phosphate + H+  (cytosol)

41. Lysophospholipase L2 (2-acylglycerophosphoglycerol, n-C16:1) (LPLIPAL2G161)
   2-Acyl-sn-glycero-3-phosphoglycerol (n-C16:1) + H2O -> Glycerophosphoglycerol + H+ + Hexadecenoate (n-C16:1)  (cytosol)

42. Phosphatidate phosphatase (periplasmic, n-C12:0) (PAPA120pp)
   H2O + 1,2-didodecanoyl-sn-glycerol 3-phosphate -> 1,2-Diacyl-sn-glycerol (didodecanoyl, n-C12:0) + Phosphate  (periplasm)

43. Phosphatidate phosphatase (periplasmic, n-C14:0) (PAPA140pp)
   H2O + 1,2-ditetradecanoyl-sn-glycerol 3-phosphate -> 1,2-Diacyl-sn-glycerol (ditetradecanoyl, n-C14:0) + Phosphate  (periplasm)

44. Phosphatidate phosphatase (periplasmic, n-C18:0) (PAPA180pp)
   H2O + 1,2-dioctadecanoyl-sn-glycerol 3-phosphate -> 1,2-Diacyl-sn-glycerol (dioctadecanoyl, n-C18:0) + Phosphate  (periplasm)

45. Phosphatidate phosphatase (periplasmic, n-C18:1) (PAPA181pp)
   H2O + 1,2-dioctadec-11-enoyl-sn-glycerol 3-phosphate -> 1,2-Diacyl-sn-glycerol (dioctadec-11-enoyl, n-C18:1) + Phosphate  (periplasm)

46. Phospholipase A1 (phosphatidate, n-C16:0) (periplasm) (PLIPA1A160pp), EC 3.1.1.32
   H2O + 1,2-dihexadecanoyl-sn-glycerol 3-phosphate -> 2-hexadecanoyl-sn-glycerol 3-phosphate + Hexadecanoate (n-C16:0)  (periplasm)

47. Phospholipase A1 (phosphatidylethanolamine, n-C12:0) (periplasm) (PLIPA1E120pp)
   H2O + Phosphatidylethanolamine (didodecanoyl, n-C12:0) -> 2-Acyl-sn-glycero-3-phosphoethanolamine (n-C12:0) + Dodecanoate (n-C12:0) + H+  (periplasm)

48. Phospholipase A1 (phosphatidylethanolamine, n-C14:0) (periplasm) (PLIPA1E140pp)
   H2O + Phosphatidylethanolamine (ditetradecanoyl, n-C14:0) -> 2-Acyl-sn-glycero-3-phosphoethanolamine (n-C14:0) + H+ + Tetradecanoate (n-C14:0)  (periplasm)

49. Phospholipase A1 (phosphatidylethanolamine, n-C16:0) (periplasm) (PLIPA1E160pp), EC 3.1.1.32
   H2O + Phosphatidylethanolamine (dihexadecanoyl, n-C16:0) -> 2-Acyl-sn-glycero-3-phosphoethanolamine (n-C16:0) + H+ + Hexadecanoate (n-C16:0)  (periplasm)

50. Phospholipase A1 (phosphatidylethanolamine, n-C18:0) (periplasm) (PLIPA1E180pp), EC 3.1.1.32
   H2O + Phosphatidylethanolamine (dioctadecanoyl, n-C18:0) -> 2-Acyl-sn-glycero-3-phosphoethanolamine (n-C18:0) + H+ + Octadecanoate (n-C18:0)  (periplasm)

51. Phospholipase A1 (phosphatidylethanolamine, n-C18:1) (periplasm) (PLIPA1E181pp)
   H2O + Phosphatidylethanolamine (dioctadec-11-enoyl, n-C18:1) -> 2-Acyl-sn-glycero-3-phosphoethanolamine (n-C18:1) + H+ + Octadecenoate (n-C18:1)  (periplasm)

52. Phospholipase A1 (phosphatidylglycerol, n-C12:0) (periplasm) (PLIPA1G120pp)
   H2O + Phosphatidylglycerol (didodecanoyl, n-C12:0) -> 2-Acyl-sn-glycero-3-phosphoglycerol (n-C12:0) + Dodecanoate (n-C12:0) + H+  (periplasm)

53. Phospholipase A1 (phosphatidylglycerol, n-C14:0) (periplasm) (PLIPA1G140pp)
   H2O + Phosphatidylglycerol (ditetradecanoyl, n-C14:0) -> 2-Acyl-sn-glycero-3-phosphoglycerol (n-C14:0) + H+ + Tetradecanoate (n-C14:0)  (periplasm)

54. Phospholipase A1 (phosphatidylglycerol, n-C14:1) (periplasm) (PLIPA1G141pp)
   H2O + Phosphatidylglycerol (ditetradec-7-enoyl, n-C14:1) -> 2-Acyl-sn-glycero-3-phosphoglycerol (n-C14:1) + H+ + Tetradecenoate (n-C14:1)  (periplasm)

55. Phospholipase A1 (phosphatidylglycerol, n-C16:0) (periplasm) (PLIPA1G160pp)
   H2O + Phosphatidylglycerol (dihexadecanoyl, n-C16:0) -> 2-Acyl-sn-glycero-3-phosphoglycerol (n-C16:0) + H+ + Hexadecanoate (n-C16:0)  (periplasm)

56. Phospholipase A1 (phosphatidylglycerol, n-C16:1) (periplasm) (PLIPA1G161pp)
   H2O + Phosphatidylglycerol (dihexadec-9-enoyl, n-C16:1) -> 2-Acyl-sn-glycero-3-phosphoglycerol (n-C16:1) + H+ + Hexadecenoate (n-C16:1)  (periplasm)

57. Phospholipase A1 (phosphatidylglycerol, n-C18:0) (periplasm) (PLIPA1G180pp)
   H2O + Phosphatidylglycerol (dioctadecanoyl, n-C18:0) -> 2-Acyl-sn-glycero-3-phosphoglycerol (n-C18:0) + H+ + Octadecanoate (n-C18:0)  (periplasm)

58. Phospholipase A1 (phosphatidylglycerol, n-C18:1) (periplasm) (PLIPA1G181pp)
   H2O + Phosphatidylglycerol (dioctadec-11-enoyl, n-C18:1) -> 2-Acyl-sn-glycero-3-phosphoglycerol (n-C18:1) + H+ + Octadecenoate (n-C18:1)  (periplasm)

Genes: WP_014023297.1, WP_014023376.1, WP_014023834.1, WP_014023607.1